# Phenylalanine, tyrosine and tryptophan biosynthesis - Salmonella enterica subsp. enterica serovar Typhimurium 138736
KEGG pathway seni00400
Organism: Salmonella enterica subsp. enterica serovar Typhimurium 138736 (Prokaryotes > Bacteria > Enterobacteria > Salmonella)
The steps and any description are KEGG's general ones. This genome's genes are matched to them by orthology.
Class: Metabolism > Amino acid metabolism

## Shikimate pathway, phosphoenolpyruvate + erythrose-4P => chorismate (module M00022, complete in this genome)
1. Phosphoenolpyruvate + D-Erythrose 4-phosphate => 2-Dehydro-3-deoxy-D-arabino-heptonate 7-phosphate. Phosphoenolpyruvate + D-Erythrose 4-phosphate + H2O <=> 2-Dehydro-3-deoxy-D-arabino-heptonate 7-phosphate + Orthophosphate (R01826, EC 2.5.1.54). Catalysed by 3-deoxy-7-phosphoheptulonate synthase: CY43_04100, CY43_06855, CY43_14205.
2. 2-Dehydro-3-deoxy-D-arabino-heptonate 7-phosphate => 3-Dehydroquinate. 2-Dehydro-3-deoxy-D-arabino-heptonate 7-phosphate <=> 3-Dehydroquinate + Orthophosphate (R03083, EC 4.2.3.4). Catalysed by 3-dehydroquinate synthase: aroB (CY43_18125).
3. 3-Dehydroquinate <=> 3-Dehydroshikimate. 3-Dehydroquinate <=> 3-Dehydroshikimate + H2O (R03084, EC 4.2.1.10). Catalysed by 3-dehydroquinate dehydratase I: CY43_06915.
4. 3-Dehydroshikimate <=> Shikimate. Shikimate + NADP+ <=> 3-Dehydroshikimate + NADPH + H+ (R02413, EC 1.1.1.25, 1.1.1.282). Catalysed by shikimate dehydrogenase: CY43_17710, CY43_20225; quinate/shikimate dehydrogenase: CY43_06920.
5. Shikimate => Shikimate 3-phosphate. ATP + Shikimate <=> ADP + Shikimate 3-phosphate (R02412, EC 2.7.1.71). Catalysed by shikimate kinase: CY43_02265, aroK (CY43_18130).
6. Shikimate 3-phosphate <=> 5-O-(1-Carboxyvinyl)-3-phosphoshikimate. Phosphoenolpyruvate + Shikimate 3-phosphate <=> Orthophosphate + 5-O-(1-Carboxyvinyl)-3-phosphoshikimate (R03460, EC 2.5.1.19). Catalysed by 3-phosphoshikimate 1-carboxyvinyltransferase: CY43_05000.
7. 5-O-(1-Carboxyvinyl)-3-phosphoshikimate => Chorismate. 5-O-(1-Carboxyvinyl)-3-phosphoshikimate <=> Chorismate + Orthophosphate (R01714, EC 4.2.3.5). Catalysed by chorismate synthase: CY43_12755.

## Phenylalanine biosynthesis, chorismate => phenylpyruvate => phenylalanine (module M00024, complete in this genome)
1. Chorismate <=> Prephenate (R01715, EC 5.4.99.5). Catalysed by chorismate mutase: CY43_06460; chorismate mutase / prephenate dehydratase: pheA (CY43_14190); chorismate mutase / prephenate dehydrogenase: tyrA (CY43_14200).
2. Prephenate => Phenylpyruvate. Prephenate <=> Phenylpyruvate + H2O + CO2 (R01373, EC 4.2.1.51). Catalysed by chorismate mutase / prephenate dehydratase: pheA.
3. Phenylpyruvate <=> L-Phenylalanine. L-Phenylalanine + 2-Oxoglutarate <=> Phenylpyruvate + L-Glutamate (R00694, EC 2.6.1.1, 2.6.1.57, 2.6.1.9). Catalysed by aspartate aminotransferase: CY43_05100; histidinol-phosphate aminotransferase: CY43_11180; aromatic-amino-acid transaminase: CY43_22180.

## Tyrosine biosynthesis, chorismate => HPP => tyrosine (module M00025, complete in this genome)
1. Chorismate <=> Prephenate. Reaction R01715 (CY43_06460, pheA, tyrA), as in step 1 of module M00024.
2. Prephenate <=> 3-(4-Hydroxyphenyl)pyruvate. Prephenate + NAD+ <=> 3-(4-Hydroxyphenyl)pyruvate + CO2 + NADH + H+ (R01728, EC 1.3.1.12). Catalysed by chorismate mutase / prephenate dehydrogenase: tyrA.
3. 3-(4-Hydroxyphenyl)pyruvate <=> L-Tyrosine. L-Tyrosine + 2-Oxoglutarate <=> 3-(4-Hydroxyphenyl)pyruvate + L-Glutamate (R00734, EC 2.6.1.1, 2.6.1.57, 2.6.1.9). Catalysed by aspartate aminotransferase: CY43_05100; histidinol-phosphate aminotransferase: CY43_11180; aromatic-amino-acid transaminase: CY43_22180.

## Tryptophan biosynthesis, chorismate => tryptophan (module M00023, partly present)
1. Chorismate => Anthranilate. Chorismate + Ammonia <=> Anthranilate + Pyruvate + H2O (R00985, EC 4.1.3.27). Catalysed by anthranilate synthase component I: CY43_08805. Alternatively: Chorismate + L-Glutamine <=> Anthranilate + Pyruvate + L-Glutamate (R00986, EC 4.1.3.27). Catalysed by anthranilate synthase component I: CY43_08805.
2. Anthranilate <=> N-(5-Phospho-D-ribosyl)anthranilate. Reaction R01073. No gene is listed for this step.
3. N-(5-Phospho-D-ribosyl)anthranilate <=> 1-(2-Carboxyphenylamino)-1-deoxy-D-ribulose 5-phosphate (R03509, EC 5.3.1.24). Catalysed by indole-3-glycerol phosphate synthase / phosphoribosylanthranilate isomerase: CY43_08815.
4. 1-(2-Carboxyphenylamino)-1-deoxy-D-ribulose 5-phosphate <=> Indoleglycerol phosphate. 1-(2-Carboxyphenylamino)-1-deoxy-D-ribulose 5-phosphate <=> Indoleglycerol phosphate + CO2 + H2O (R03508, EC 4.1.1.48). Catalysed by indole-3-glycerol phosphate synthase / phosphoribosylanthranilate isomerase: CY43_08815.
5. Indoleglycerol phosphate <=> L-Tryptophan. L-Serine + Indoleglycerol phosphate <=> L-Tryptophan + D-Glyceraldehyde 3-phosphate + H2O (R02722, EC 4.2.1.20). Catalysed by tryptophan synthase alpha chain: CY43_08825; tryptophan synthase beta chain: CY43_08820.

## Further reactions
- Prephenate => L-Arogenate. Oxaloacetate + L-Arogenate <=> L-Aspartate + Prephenate (R01731, EC 2.6.1.57). Catalysed by aromatic-amino-acid transaminase: CY43_22180.
- L-Arogenate => L-Phenylalanine. L-Arogenate <=> L-Phenylalanine + H2O + CO2 (R00691, EC 4.2.1.51). Catalysed by chorismate mutase / prephenate dehydratase: pheA.
- Shikimate <=> 3-Dehydroshikimate. Shikimate + NAD+ <=> 3-Dehydroshikimate + NADH + H+ (R06847, EC 1.1.1.282). Catalysed by quinate/shikimate dehydrogenase: CY43_06920.
- Indoleglycerol phosphate <=> Indole. Indoleglycerol phosphate <=> Indole + D-Glyceraldehyde 3-phosphate (R02340, EC 4.2.1.20). Catalysed by tryptophan synthase alpha chain: CY43_08825; tryptophan synthase beta chain: CY43_08820.
- Indole => L-Tryptophan. L-Serine + Indole <=> L-Tryptophan + H2O (R00674, EC 4.2.1.20). Catalysed by tryptophan synthase alpha chain: CY43_08825; tryptophan synthase beta chain: CY43_08820.
- Quinate <=> 3-Dehydroquinate. Quinate + NAD+ <=> 3-Dehydroquinate + NADH + H+ (R01872, EC 1.1.1.282). Catalysed by quinate/shikimate dehydrogenase: CY43_06920.
- Quinate <=> 3-Dehydroquinate. Quinate + NADP+ <=> 3-Dehydroquinate + NADPH + H+ (R06846, EC 1.1.1.282). Catalysed by quinate/shikimate dehydrogenase: CY43_06920.

## Modules complete in this genome
- Shikimate pathway, phosphoenolpyruvate + erythrose-4P => chorismate (M00022)
- Phenylalanine biosynthesis, chorismate => phenylpyruvate => phenylalanine (M00024)
- Tyrosine biosynthesis, chorismate => HPP => tyrosine (M00025)
